Achromobacter xylosoxidans GCA_023703405.1 (cristalzucsd/Achromobacter_xylosoxidans): Transport, Outer Membrane
Organism: Achromobacter xylosoxidans
27 reactions and 13 genes.
The model file names no subsystems; reactions are grouped by the subsystem or pathway that their identifiers have in BiGG, VMH, KEGG or MetaCyc, so a group may be only a fragment of its pathway.

- Inosine [extracellular] <-> Inosine [periplasm]. Inosine transport via diffusion (extracellular to periplasm), encoded by G_MCM2573801__46__1.
- H+ [periplasm] + Coprogen [extracellular] -> H+ [cytoplasm] + Coprogen [periplasm]. Coprogen transport via ton system (extracellular), encoded by G_MCM2571005__46__1 and G_MCM2573941__46__1.
- H+ [periplasm] + Fe(III)dicitrate [extracellular] -> H+ [cytoplasm] + Fe(III)dicitrate [periplasm]. Ferric-dicitrate transport via ton system (extracellular), encoded by G_MCM2571005__46__1.
- Fe-enterobactin [extracellular] + H+ [periplasm] -> H+ [cytoplasm] + Fe-enterobactin [periplasm]. Fe-enterobactin transport via ton system (extracellular), encoded by G_MCM2573301__46__1 and G_MCM2571005__46__1 and G_MCM2573941__46__1.
- Dodecanoate (n-C12:0) [extracellular] -> Dodecanoate (n-C12:0) [periplasm]. Fatty acid (dodecanoate) transport via facilitated irreversible diffusion (extracellular to periplasm), encoded by G_MCM2575004__46__1.
- Tetradecanoate (n-C14:0) [extracellular] -> Tetradecanoate (n-C14:0) [periplasm]. Tetradecanoate transport via facilitated irreversible diffusion (extracellular to periplasm), encoded by G_MCM2575004__46__1.
- Hexadecanoate (n-C16:0) [extracellular] -> Hexadecanoate (n-C16:0) [periplasm]. Hexadecanoate transport via facilitated irreversible diffusion (extracellular to periplasm), encoded by G_MCM2575004__46__1.
- Octadecanoate (n-C18:0) [extracellular] -> Octadecanoate (n-C18:0) [periplasm]. Octadecanoate transport via facilitated irreversible diffusion (extracellular to periplasm), encoded by G_MCM2575004__46__1.
- Octadecenoate (n-C18:1) [extracellular] -> Octadecenoate (n-C18:1) [periplasm]. Octadecenoate (n-C18:1) transport via facilitated irreversible diffusion (extracellular to periplasm), encoded by G_MCM2575004__46__1.
- Tetradecenoate (n-C14:1) [extracellular] -> Tetradecenoate (n-C14:1) [periplasm]. Tetradecenoate transport via facilitated irreversible diffusion (extracellular to periplasm), encoded by G_MCM2575004__46__1.
- Hexadecenoate (n-C16:1) [extracellular] -> Hexadecenoate (n-C16:1) [periplasm]. Hexadecenoate transport via facilitated irreversible diffusion (extracellular to periplasm), encoded by G_MCM2575004__46__1.
- H+ [periplasm] + Ferric 2,3-dihydroxybenzoylserine [extracellular] -> H+ [cytoplasm] + Ferric 2,3-dihydroxybenzoylserine [periplasm]. Ferric 2,3-dihydroxybenzoylserine transport via ton system (extracellular), encoded by (G_MCM2569583__46__1 and G_MCM2573941__46__1) or (G_MCM2573941__46__1 and G_MCM2575305__46__1).
- H+ [periplasm] + Cob(I)alamin [extracellular] -> H+ [cytoplasm] + Cob(I)alamin [periplasm]. Cob(1)alamin transport via ton system (extermal), encoded by G_MCM2571005__46__1 and G_MCM2573941__46__1.
- H+ [periplasm] + Cobinamide [extracellular] -> H+ [cytoplasm] + Cobinamide [periplasm]. Cobinamide transport via ton system (extermal), encoded by G_MCM2571005__46__1 and G_MCM2573941__46__1.
- 1-O-methyl-Beta-D-glucuronate [extracellular] <-> 1-O-methyl-Beta-D-glucuronate [periplasm]. 1-O-methyl-Beta-D-glucuronate via diffusion (extracellular), no gene assigned.
- Adenosylcobalamin [extracellular] + H+ [periplasm] -> H+ [cytoplasm] + Adenosylcobalamin [periplasm]. Adenosylcobalimin transport via ton system (extermal), encoded by G_MCM2571005__46__1 and G_MCM2573941__46__1.
- D-Glucose [extracellular] <-> D-Glucose [periplasm]. Glucose transport via diffusion (extracellular to periplasm), no gene assigned.
- H+ [periplasm] + Chloramphenicol [periplasm] -> H+ [cytoplasm] + Chloramphenicol [extracellular]. Chloramphenicol transport via TolC system, encoded by G_MCM2570814__46__1 and G_MCM2574766__46__1 and G_MCM2570815__46__1.
- Fusidic acid [periplasm] + H+ [periplasm] -> H+ [cytoplasm] + Fusidic acid [extracellular]. Fusidic acid transport via TolC system, encoded by G_MCM2570814__46__1 and G_MCM2574766__46__1 and G_MCM2570815__46__1.
- H+ [periplasm] + Minocycline [periplasm] -> H+ [cytoplasm] + Minocycline [extracellular]. Minocycline transport via TolC system, encoded by G_MCM2570814__46__1 and G_MCM2574766__46__1 and G_MCM2570815__46__1.
- H+ [periplasm] + Doxorubicin [periplasm] -> H+ [cytoplasm] + Doxorubicin [extracellular]. Doxorubicin transport via TolC system, encoded by G_MCM2570814__46__1 and G_MCM2574766__46__1 and G_MCM2570815__46__1.
- H+ [periplasm] + Tetracycline [periplasm] -> H+ [cytoplasm] + Tetracycline [extracellular]. Tetracycline transport via TolC system, encoded by G_MCM2570814__46__1 and G_MCM2574766__46__1 and G_MCM2570815__46__1.
- H+ [extracellular] + Cu+ [cytoplasm] -> H+ [cytoplasm] + Cu+ [extracellular]. Copper transport out via proton antiport, encoded by G_MCM2570180__46__1 and G_MCM2573672__46__1 and G_MCM2569612__46__1.
- Rifampin [extracellular] <-> Rifampin [periplasm]. Rifampin transport via diffusion (extracellular to periplasm), spontaneous (no gene).
- H+ [periplasm] + Rifampin [periplasm] -> H+ [cytoplasm] + Rifampin [extracellular]. Rifampin transport via TolC system, encoded by G_MCM2570814__46__1 and G_MCM2574766__46__1 and G_MCM2570815__46__1.
- Novobiocin [extracellular] <-> Novobiocin [periplasm]. Novobiocin transport via diffusion (extracellular to periplasm), spontaneous (no gene).
- Novobiocin [periplasm] + H+ [periplasm] -> Novobiocin [extracellular] + H+ [cytoplasm]. Novobiocin transport via TolC system, encoded by G_MCM2570814__46__1 and G_MCM2574766__46__1 and G_MCM2570815__46__1.

Genes: G_MCM2573801__46__1, G_MCM2571005__46__1, G_MCM2573941__46__1, G_MCM2573301__46__1, G_MCM2575004__46__1, G_MCM2569583__46__1, G_MCM2575305__46__1, G_MCM2570814__46__1, G_MCM2574766__46__1, G_MCM2570815__46__1, G_MCM2570180__46__1, G_MCM2573672__46__1, G_MCM2569612__46__1